Vitamin B6 metabolism in Bacillus cereus ISP2954
Subsystem of AGORA2 Bacillus cereus ISP2954, a genome-scale metabolic model of Bacillus cereus ISP2954, version 2.01. It holds 7 reactions and 9 genes.

1. Erythronate 4-phosphate (4per) dehydrogenase (PERD), EC 1.1.1.290
   4-Phospho-D-erythronate + NAD+ <-> H+ + NADH + 2-Oxo-3-hydroxy-4-phosphobutanoate  (cytosol)
   Genes: 1053215.3.4280_4.peg

2. O-Phospho-4-hydroxy-L-threonine:2-oxoglutarate aminotransferase (OHPBAT), EC 2.6.1.52
   L-glutamate + 2-Oxo-3-hydroxy-4-phosphobutanoate <-> 2-Oxoglutarate + O-Phospho-4-hydroxy-L-threonine  (cytosol)
   Genes: 1053215.3.4281.peg

3. 4-Hydroxy-L-threonine synthase (4HTHRS), EC 4.2.3.1
   H2O + O-Phospho-4-hydroxy-L-threonine -> 4-Hydroxy-L-threonine + phosphate  (cytosol)
   Genes: IGU_RS08035 or WP_000276439.1

4. Pyridoxine biosynthesis glutamine amidotransferase (PLPS), EC 2.4.2.-
   Glyceraldehyde 3-phosphate + L-glutamine + D-ribulose 5-phosphate(2-) -> L-glutamate + 3 H2O + H+ + phosphate + Pyridoxal 5-phosphate  (cytosol)
   Genes: IGU_RS00035 or IGU_RS00030

5. Pyridoxamine Kinase (PYDAMK), EC 2.7.1.35
   ATP + Pyridoxamine -> ADP + H+ + Pyridoxamine 5-phosphate  (cytosol)
   Genes: IGU_RS08040 or WP_000612105.1

6. Pyridoxal Kinase (PYDXK), EC 2.7.1.35
   ATP + Pyridoxal -> ADP + H+ + Pyridoxal 5-phosphate  (cytosol)
   Genes: 1053215.3.6595_12.peg

7. Pyridoxine Kinase (PYDXNK), EC 2.7.1.35
   ATP + Pyridoxine -> ADP + H+ + Pyridoxine 5-phosphate  (cytosol)
   Genes: WP_000612105.1 or IGU_RS08040